KB18 (AGStecher/OMM12-Resource): 2,5-xylenol and 3,5-xylenol degradation
Organism: Acutalibacter muris
3 reactions and 2 genes.

1. Phenylethylalcohol:NAD+ oxidoreductase, EC 1.1.1.1
   NAD + 2-phenylethanol <-> H+ + NADH + alpha-Tolualdehyde  (cytosol)
   Genes: QQR29307_1

2. (R)-2-Methylmalate hydro-lyase, EC 4.2.1.35
   D-Citramalate <-> H2O + Citraconate  (cytosol)
   Genes: QQR31371_1

3. 4-Hydroxyphenylethanol:NAD+ oxidoreductase, EC 1.1.1.1
   NAD + Tyrosol <-> H+ + NADH + 4-Hydroxyphenylacetaldehyde  (cytosol)
   Genes: QQR29307_1

Genes: QQR29307_1, QQR31371_1